Purine metabolism in Saccharomyces cerevisiae S288C
Subsystem of Model Exported from COBRA Toolbox (hongzhonglu/yeast_GEM_multi_omics_analysis), a genome-scale metabolic model of Saccharomyces cerevisiae S288C. It holds 57 reactions and 40 genes.

reaction | equation | compartment | EC | gene rule | PMID
adenylate cyclase | ATP => 3',5'-cyclic AMP + diphosphate | cytoplasm | - | CYR1 | -
adenylate kinase | AMP + ATP => 2 ADP | cytoplasm | - | FAP7 or ADK1 | -
adenylate kinase | AMP + ATP => 2 ADP | cytoplasm | - | ADK2 | -
adenylate kinase (GTP) | AMP + GTP <=> ADP + GDP | cytoplasm | - | ADK2 | -
ATP adenylyltransferase | ADP + ATP + H+ => P(1),P(4)-bis(5'-adenosyl) tetraphosphate + phosphate | cytoplasm | - | APA2 | -
ATP adenylyltransferase | ADP + GTP + H+ => P1-(5'-adenosyl),P4-(5'-guanosyl) tetraphosphate + phosphate | cytoplasm | - | APA1 | -
ATP adenylyltransferase | GDP + GTP + H+ => P(1),P(4)-bis(5'-guanosyl) tetraphosphate + phosphate | cytoplasm | - | APA1 | -
nucleoside diphosphate kinase | ATP + GDP => ADP + GTP | cytoplasm | - | YNK1 | -
nucleoside triphosphatase | GTP + H2O => GDP + H+ + phosphate | cytoplasm | - | FUN12 or DNM1 or YND1 | -
phosphoribosylpyrophosphate amidotransferase | H2O + L-glutamine + PRPP => 5-phosphoribosylamine + diphosphate + L-glutamate | cytoplasm | - | ADE4 | -
phosphoribosylglycinamidine synthetase | 5-phosphoribosylamine + ATP + L-glycine => 5-phospho-ribosyl-glycineamide + ADP + H+ + phosphate | cytoplasm | - | ADE57 | -
glycinamide ribotide transformylase | 10-formyl-THF + 5-phospho-ribosyl-glycineamide => 5'-phosphoribosyl-N-formylglycineamide + H+ + THF | cytoplasm | - | ADE8 | -
5'-phosphoribosylformyl glycinamidine synthetase | 5'-phosphoribosyl-N-formylglycineamide + ATP + H2O + L-glutamine => 5'-phosphoribosyl-N-formylglycineamidine + ADP + H+ + L-glutamate + phosphate | cytoplasm | - | ADE6 | -
phopshoribosylaminoimidazole synthetase | 5'-phosphoribosyl-N-formylglycineamidine + ATP => 5'-phosphoribosyl-5-aminoimidazole + ADP + H+ + phosphate | cytoplasm | - | ADE57 | -
phosphoribosylaminoimidazole-carboxylase | 5'-phosphoribosyl-5-aminoimidazole + CO2 => H+ + phosphoribosyl-carboxy-aminoimidazole | cytoplasm | - | ADE2 | -
phosphoribosyl amino imidazolesuccinocarbozamide synthetase | ATP + L-aspartate + phosphoribosyl-carboxy-aminoimidazole => 5'-phosphoribosyl-4-(N-succinocarboxamide)-5-aminoimidazole + ADP + 2 H+ + phosphate | cytoplasm | - | ADE1 | -
adenylosuccinate lyase (AICAR) | 5'-phosphoribosyl-4-(N-succinocarboxamide)-5-aminoimidazole => AICAR + fumarate | cytoplasm | - | ADE13 | -
phosphoribosylaminoimidazolecarboxamide formyltransferase | 10-formyl-THF + AICAR <=> phosphoribosyl-formamido-carboxamide + THF | cytoplasm | - | ADE16 or ADE17 | -
inosine monophosphate cyclohydrolase | phosphoribosyl-formamido-carboxamide <=> H2O + IMP | cytoplasm | - | ADE16 or ADE17 | -
5'-nucleotidase (IMP) | H2O + IMP => inosine + phosphate | cytoplasm | - | ISN1 | -
insosine kinase | ATP + inosine => ADP + H+ + IMP | cytoplasm | - | - | -
adenylosuccinate synthase | GTP + IMP + L-aspartate => adenylo-succinate + GDP + 2 H+ + phosphate | cytoplasm | - | ADE12 | -
adenylosuccinate lyase | adenylo-succinate <=> AMP + fumarate | cytoplasm | - | ADE13 | -
IMP dehydrogenase | H2O + IMP + NAD => H+ + NADH + xanthosine-5-phosphate | cytoplasm | - | IMD2 or IMD3 or IMD4 | -
GMP synthase | ATP + H2O + L-glutamine + xanthosine-5-phosphate => AMP + diphosphate + GMP + 2 H+ + L-glutamate | cytoplasm | - | GUA1 | -
guanylate kinase | ATP + GMP => ADP + GDP | cytoplasm | - | GUK1 | -
guanylate kinase (GMP:dATP) | dATP + GMP <=> dADP + GDP | cytoplasm | - | GUK1 | -
dADP deamination | dADP + H+ + H2O => ammonium + dIDP | cytoplasm | - | - | -
deoxyadenylate kinase | ATP + dAMP <=> ADP + dADP | cytoplasm | - | FAP7 | -
5'-nucleotidase (XMP) | H2O + xanthosine-5-phosphate => phosphate + xanthosine | cytoplasm | - | - | -
ribonucleoside-triphosphate reductase (ATP) | ATP + H+ + TRX1 => dATP + H2O + TRX1 disulphide | cytoplasm | - | TRX2 | -
dATP deamination | dATP + H+ + H2O => ammonium + dITP | cytoplasm | - | - | -
ribonucleoside-triphosphate reductase (GTP) | GTP + H+ + TRX1 => dGTP + H2O + TRX1 disulphide | cytoplasm | - | TRX2 | -
nucleoside-triphosphatase (dGTP) | dGTP + H2O => dGDP + H+ + phosphate | cytoplasm | - | - | -
deoxyguanylate kinase (dGMP:ATP) | ATP + dGMP <=> ADP + dGDP | cytoplasm | - | GUK1 | -
nucleoside-diphosphatase (dGDP) | dGDP + H2O => dGMP + H+ + phosphate | cytoplasm | - | - | -
5'-nucleotidase (dGMP) | dGMP + H2O => 2'-deoxyguanosine + phosphate | cytoplasm | - | YGK1 or YBR242W | -
ribonucleotide reductase | ADP + H+ + TRX1 => dADP + H2O + TRX1 disulphide | cytoplasm | - | RNR1 or RNR4 or RNR3 or RNR2 | -
ribonucleotide reductase | ADP + H+ + TRX1 => dADP + H2O + TRX1 disulphide | cytoplasm | - | RNR1 or RNR4 or RNR3 or RNR2 | -
ribonucleotide reductase | GDP + H+ + TRX1 => dGDP + H2O + TRX1 disulphide | cytoplasm | - | RNR1 or RNR4 or RNR3 or RNR2 | -
ribonucleotide reductase | GDP + H+ + TRX1 => dGDP + H2O + TRX1 disulphide | cytoplasm | - | RNR1 or RNR4 or RNR3 or RNR2 | -
5'-nucleotidase (AMP) | AMP + H2O => adenosine + phosphate | cytoplasm | - | - | -
adenosine kinase | adenosine + ATP => ADP + AMP + H+ | cytoplasm | - | ADO1 | -
adenosine phosphorylase | adenosine + phosphate <=> adenine + alpha-D-ribose 1-phosphate(2-) | cytoplasm | - | PNP1 | -
adenine phosphoribosyltransferase | adenine + PRPP => AMP + diphosphate | cytoplasm | - | APT2 or APT1 | -
5'-nucleotidase (dAMP) | dAMP + H2O => 2'-deoxyadenosine + phosphate | cytoplasm | - | YGK1 or YBR242W | -
ATP deamination | ATP + H+ + H2O => ammonium + ITP | cytoplasm | - | - | -
ADP deamination | ADP + H+ + H2O => ammonium + IDP | cytoplasm | - | - | -
ADP-ribose pyrophosphatase (EC 3.6.1.13) (ADP-ribose diphosphatase) (ADP-ribose phosphohydrolase) (Adenosine diphosphoribose pyrophosphatase) (ADPR-PPase) | H2O + ADP-ribose <=> AMP + 2 H+ + D-ribofuranose 5-phosphate | cytoplasm | - | YSA1 | -
Polyphosphate phosphohydrolase | H2O + polyphosphate <=> H+ + 2 phosphate | cytoplasm | - | PPX1 or PPN1 | -
alkaline phosphatase | H2O + guanosine 2'-monophosphate => guanosine + phosphate | cytoplasm | - | - | -
guanosine kinase | ATP + guanosine => ADP + GMP + H+ | cytoplasm | - | - | -
Guanosine 3'-phosphate phosphohydrolase | H2O + 3'-GMP => guanosine + phosphate | cytoplasm | - | - | -
adenosine 3'-phosphate phosphohydrolase | H2O + 3'-AMP => adenosine + phosphate | cytoplasm | - | - | -
Triphosphate phosphohydrolase | H2O + triphosphate => diphosphate + phosphate | cytoplasm | - | PPX1 or PPN1 | -
alkaline phosphatase | adenosine 2'-phosphate + H2O => adenosine + phosphate | cytoplasm | - | - | -
guanylate cyclase | GTP => 3',5'-cyclic GMP + diphosphate | cytoplasm | - | CYR1 | -